One subsystem of blankName (saracardoso/Metabolic_Models), a genome-scale metabolic model of Homo sapiens: 30 reactions and 32 genes.

1. MAR08545, EC 1.13.11.-
   arachidonate + O2 => 12(R)-HPETE  (cytosol)
   Genes: ALOX12B

2. MAR08546
   (13E)-11alpha-hydroxy-9,15-dioxoprost-13-enoate + H+ + NADPH <=> NADP+ + prostaglandin E1  (cytosol)
   Genes: DHRS4 or CBR1 or CBR3

3. MAR08547
   H2O + leukotriene C4 <=> glycine + leukotriene F4  (cytosol)

4. MAR08549
   H2O + leukotriene F4 => glutamate + leukotriene E4  (cytosol) Closed in the default model.

5. MAR08550, EC 4.4.1.20
   GSH + leukotriene A4 => leukotriene C4  (endoplasmic reticulum)
   Genes: LTC4S

6. MAR08548, EC 2.3.2.2
   H2O + leukotriene C4 <=> glutamate + LTD4  (endoplasmic reticulum)
   Genes: GGT5 or GGT1 or GGTLC2 or GGT7 or GGT2P or GGTLC1 or GGT6

7. MAR08552
   H2O + LTD4 => glycine + leukotriene E4  (cytosol) Closed in the default model.

8. MAR08554, EC 1.14.14.1
   arachidonate + H+ + NADPH + O2 => 12-hydroxy-arachidonate + H2O + NADP+  (endoplasmic reticulum)
   Genes: CYP2F1

9. MAR08555, EC 1.14.14.1
   arachidonate + H+ + NADPH + O2 => 18-hydroxy-arachidonate + H2O + NADP+  (endoplasmic reticulum)
   Genes: CYP4F8

10. MAR08556, EC 1.14.14.1
   arachidonate + H+ + NADPH + O2 => 10-HETE + H2O + NADP+  (endoplasmic reticulum)
   Genes: CYP4F12

11. MAR08557, EC 1.14.99.1
   arachidonate + H+ + NADPH + 2 O2 => H2O + NADP+ + prostaglandin H2  (cytosol)
   Genes: PTGS2 or PTGS1 Closed in the default model.

12. MAR08558, EC 1.14.99.1
   arachidonate + H+ + NADPH + 2 O2 => H2O + NADP+ + prostaglandin H2  (endoplasmic reticulum)
   Genes: PTGS2 or PTGS1 Closed in the default model.

13. MAR08559, EC 5.3.99.2
   prostaglandin D2 => prostaglandin H2  (endoplasmic reticulum)
   Genes: PTGDS or HPGDS Closed in the default model.

14. MAR08560, EC 5.3.99.3
   prostaglandin E2 => prostaglandin H2  (endoplasmic reticulum)
   Genes: PTGES3 or PTGES2 or PTGES Closed in the default model.

15. MAR08561
   20-OH-LTB4 + O2 => 20-COOH-LTB4 + H+ + H2O  (endoplasmic reticulum) Closed in the default model.

16. Cytochrome P450 Leukotriene B4
   20-OH-LTB4 + NADPH + 1.5 O2 => 20-COOH-LTB4 + 2 H2O + NADP+  (endoplasmic reticulum)
   Evidence: PMID 11160764, 2172735, 3001504 Closed in the default model.

17. RE2078M
   prostaglandin E2 => H2O + prostaglandin A2  (mitochondria)
   Evidence: PMID 10200320, 234423 Closed in the default model.

18. Long-Chain-Fatty-Acid- Coenzyme A Ligase, EC 6.2.1.3
   6,7-dihydro-5-oxo-12-epi-LTB4 + ATP + CoA <=> 5-oxo-12(R)-hydroxy-eicosa-(8E,10E,14Z)-trienoyl-CoA + AMP + PPi  (mitochondria)
   Genes: ACSL4 or ACSL3 or ACSL1 or ACSL6 or ACSL5
   Evidence: PMID 9784915

19. Long-Chain-Fatty-Acid- Coenzyme A Ligase, EC 6.2.1.3
   6,7-dihydro-5-oxo-12-epi-LTB4 + ATP + CoA => 5-oxo-12(R)-hydroxy-eicosa-(8E,10E,14Z)-trienoyl-CoA + AMP + PPi  (endoplasmic reticulum)
   Genes: ACSL4 or ACSL3 or SLC27A2 or ACSL1 or ACSL6 or ACSL5
   Evidence: PMID 9784915 Closed in the default model.

20. Long-Chain-Fatty-Acid- Coenzyme A Ligase, EC 6.2.1.3
   6,7-dihydro-5-oxo-12-epi-LTB4 + ATP + CoA => 5-oxo-12(R)-hydroxy-eicosa-(8E,10E,14Z)-trienoyl-CoA + AMP + PPi  (peroxisome)
   Genes: ACSL4 or ACSL3 or SLC27A2 or ACSL1 or ACSL6 or ACSL5
   Evidence: PMID 9784915 Closed in the default model.

21. RE3421R
   prostaglandin J2 => delta-12-prostaglandin J2  (endoplasmic reticulum)
   Evidence: PMID 11786541, 8521498 Closed in the default model.

22. Leukotriene-B4 20-Monooxygenase, EC 1.14.13.30
   10,11-dihydro-12-epi-LTB4 + H+ + NADPH + O2 => 20-OH-10,11-dihydro-LTB4 + H2O + NADP+  (cytosol)
   Evidence: PMID 8244977, 9862787 Closed in the default model.

23. Leukotriene-B4 20-Monooxygenase, EC 1.14.13.30
   H+ + NADPH + O2 + 10,11-dihydro-12-epi-LTB4 => 20-OH-10,11-dihydro-LTB4 + H2O + NADP+  (endoplasmic reticulum)
   Genes: CYP4F22 or CYP4F2 or CYP4F3
   Evidence: PMID 8244977, 9862787 Closed in the default model.

24. Long-Chain-Fatty-Acid- Coenzyme A Ligase, EC 6.2.1.3
   10,11-dihydro-12-epi-LTB4 + ATP + CoA <=> 10,11-dihydro-LTB4-CoA + AMP + PPi  (mitochondria)
   Genes: ACSL4 or ACSL3 or ACSL1 or ACSL6 or ACSL5
   Evidence: PMID 9784915

25. Long-Chain-Fatty-Acid- Coenzyme A Ligase, EC 6.2.1.3
   ATP + CoA + 10,11-dihydro-12-epi-LTB4 => 10,11-dihydro-LTB4-CoA + AMP + PPi  (endoplasmic reticulum)
   Genes: ACSL4 or ACSL3 or SLC27A2 or ACSL1 or ACSL6 or ACSL5
   Evidence: PMID 9784915 Closed in the default model.

26. Long-Chain-Fatty-Acid- Coenzyme A Ligase, EC 6.2.1.3
   10,11-dihydro-12-epi-LTB4 + ATP + CoA <=> 10,11-dihydro-LTB4-CoA + AMP + PPi  (peroxisome)
   Genes: ACSL4 or ACSL3 or SLC27A2 or ACSL1 or ACSL6 or ACSL5
   Evidence: PMID 9784915

27. RE3452C
   3 arachidonate + 5 H+ + 5 O2- => 3 12-peroxy-(5Z,8Z,10E,14Z)-eicosatetraenoate + 4 H2O  (cytosol)
   Evidence: PMID 2123555

28. RE3490C, EC 3.1.2.2
   15(S)-HPETE => 15(S)-HEPE + H2O  (cytosol)
   Evidence: PMID 11034610 Closed in the default model.

29. Formation of 15-Keto-Prostaglandin F2A, EC 1.1.1.141, 1.1.1.196
   NAD+ + prostaglandin F2alpha <=> H+ + NADH + 15-Keto-Prostaglandin F2A  (cytosol)
   Genes: HPGD
   Evidence: PMID 21962087

30. Formation of Thromboxane B2
   H2O + thromboxane A2 <=> thromboxane B2  (cytosol)
   Evidence: PMID 21962087

Genes: ALOX12B, DHRS4, CBR1, CBR3, GGT5, GGT1, GGTLC2, GGT7, GGT2P, GGTLC1, GGT6, LTC4S, CYP2F1, CYP4F8, CYP4F12, PTGS2, PTGS1, PTGDS, HPGDS, PTGES3, PTGES2, PTGES, ACSL4, ACSL3, ACSL1, ACSL6, ACSL5, SLC27A2, CYP4F22, CYP4F2, CYP4F3, HPGD

Subsystem: Eicosanoid metabolism